De Novo Triacylglycerol Biosynthesis TG(18:1(11Z)/20:4(8Z,11Z,14Z,17Z)/22:1(13Z)) (SMP0022069, PW022944)

Organism: Homo sapiens
Category: Metabolic

Description:
A triglyceride (TG, triacylglycerol, TAG, or triacylglyceride) is an ester derived from glycerol and three fatty acids. Triglycerides are the main constituents of body fat in humans and other animals, as well as vegetable fat. They are also present in the blood to enable the bidirectional transference of adipose fat and blood glucose from the liver, and are a major component of human skin oils. (Wikipedia) De novo biosynthesis of triglycerides is also known as the phosphatidic acid pathway, and it is mainly associated with the liver and adipose tissue. All membrane-localized enzymes are coloured dark green in the image. First, dihydroxyacetone phosphate (or glycerone phosphate) from glycolysis is used by the cytosolic enzyme glycerol-3-phosphate dehydrogenase [NAD(+)] to synthesize sn-glycerol 3-phosphate. Second, the mitochondrial outer membrane enzyme glycerol-3-phosphate acyltransferase esterifies an acyl-group to the sn-1 position of sn-glycerol 3-phosphate to form 1-acyl-sn-glycerol 3-phosphate (lysophosphatidic acid or LPA). The next three steps are localized to the endoplasmic reticulum membrane. The enzyme 1-acyl-sn-glycerol-3-phosphate acyltransferase converts LPA into phosphatidic acid (1,2-diacyl-sn-glycerol 3-phosphate) by esterifying an acyl-group to the sn-2 position of the glycerol backbone. Next, magnesium-dependent phosphatidate phosphatase catalyzes the conversion of phosphatidic acid into diacylglycerol. Last, the enzyme diacylglycerol O-acyltransferase synthesizes triacylglycerol from diacylglycerol and a fatty acyl-CoA.

Reactions:
1. NADH + Dihydroxyacetone phosphate + Hydrogen Ion => NAD + Glycerol 3-phosphate; catalysed by Glycerol-3-phosphate dehydrogenase [NAD(+)], cytoplasmic (GPD1)
2. Glycerol 3-phosphate + cis-Vaccenoyl-CoA => Coenzyme A + LPA(18:1(11Z)/0:0); catalysed by Glycerol-3-phosphate acyltransferase 1, mitochondrial (GPAM)
3. Eicosatetraenoyl-CoA + LPA(18:1(11Z)/0:0) => Coenzyme A + PA(18:1(11Z)/20:4(8Z,11Z,14Z,17Z)); catalysed by 1-acyl-sn-glycerol-3-phosphate acyltransferase alpha (AGPAT1)
4. Water + PA(18:1(11Z)/20:4(8Z,11Z,14Z,17Z)) => DG(18:1(11Z)/20:4(8Z,11Z,14Z,17Z)/0:0) + Phosphate; catalysed by Phosphatidate phosphatase LPIN1 (LPIN1)
5. DG(18:1(11Z)/20:4(8Z,11Z,14Z,17Z)/0:0) + Erucoyl-CoA => Coenzyme A + TG(18:1(11Z)/20:4(8Z,11Z,14Z,17Z)/22:1(13Z)); catalysed by Diacylglycerol O-acyltransferase 1 (DGAT1)

Linked pathways:
Glycolysis via Dihydroxyacetone phosphate

Proteins:
Glycerol-3-phosphate acyltransferase 1, mitochondrial (GPAM, Q9HCL2); Glycerol-3-phosphate dehydrogenase [NAD(+)], cytoplasmic (GPD1, P21695); 1-acyl-sn-glycerol-3-phosphate acyltransferase alpha (AGPAT1, Q99943); Diacylglycerol O-acyltransferase 1 (DGAT1, O75907); Phosphatidate phosphatase LPIN1 (LPIN1, Q14693)

Metabolites:
Coenzyme A; DG(18:1(11Z)/20:4(8Z,11Z,14Z,17Z)/0:0); Dihydroxyacetone phosphate; Eicosatetraenoyl-CoA; Erucoyl-CoA; Glycerol 3-phosphate; Hydrogen Ion; LPA(18:1(11Z)/0:0); NAD; NADH; PA(18:1(11Z)/20:4(8Z,11Z,14Z,17Z)); Phosphate; TG(18:1(11Z)/20:4(8Z,11Z,14Z,17Z)/22:1(13Z)); Water; cis-Vaccenoyl-CoA

References:
PMID 18238778, PMID 21873652, PMID 16214399, PMID 8944226, PMID 24549054, PMID 7772607, PMID 14702039, PMID 17974005